A KEGG organism pathway
Organism: Thermotoga sp. 2812B (Prokaryotes > Bacteria > Thermotogota > Thermotoga)
Derived from the reference map by orthology, which does not show that the pathway is active here.

[Genes]
  T2812B_06940: transcription-repair coupling factor [K03723; EC 5.6.2.4]
  uvrA (T2812B_02285): excinuclease ABC subunit A [K03701]
  T2812B_05365: excinuclease ABC subunit B [K03702]
  uvrC (T2812B_03475): excinuclease ABC subunit C [K03703]
  T2812B_07845: ATP-dependent DNA helicase [K03657; EC 5.6.2.4]
  T2812B_06435: DNA polymerase I [K02335; EC 2.7.7.7]
  T2812B_04295: DNA ligase [K01972; EC 6.5.1.2]

Name of this pathway: Nucleotide excision repair - Thermotoga sp. 2812B
KEGG pathway thq03420
Class: Genetic Information Processing > Replication and repair
